Aminobenzoate degradation in Lactobacillus gasseri
Subsystem of 1596.253 (emmamglass/ProbioticsAndWomensHealth), a genome-scale metabolic model of Lactobacillus gasseri. It holds 5 reactions and 5 genes.
The model file names no subsystems; reactions are grouped by the subsystem or pathway that their identifiers have in BiGG, VMH, KEGG or MetaCyc, so a group may be only a fragment of its pathway.
Gene identifiers with a prefix, such as lagl:BEN83_01900, appear to be sequence matches in KEGG and can belong to other species.

reaction | equation | compartment | EC | gene rule | PMID
4-Nitrophenylphosphatase | 4-Nitrophenyl phosphate + H2O <-> PNP + Phosphate | cytosol | 3.1.3.1, 3.1.3.2, 3.1.3.41 | lagl:BEN83_01900 or lga:LGAS_0444 | -
nitrosobenzene:NADP+ oxidoreductase | Nitrobenzol + NADPH + H+ <-> Nitrosobenzene + H2O + NADP | cytosol | 1.7.1.- | ag:AAK26512 | -
hydroxylaminobenzene:NADP+ oxidoreductase | NADPH + H+ + Nitrosobenzene <-> N-Hydroxyarylamine + NADP | cytosol | 1.7.1.- | ag:AAK26512 | -
Benzoyl phosphate phosphohydrolase | Benzoyl phosphate + H2O -> Benzoate + Phosphate + H+ | cytosol | 3.6.1.7 | lga:LGAS_1395 | -
Acylamide aminohydrolase | Benzamide + H2O -> NH3 + Benzoate | cytosol | 3.5.1.4 | lagg:B0E33_10030 | -